SRR9220588.asm1 (Gibbons-Lab/2021_microbiome_course_data): Energy Metabolism
Organism: an organism or community that the file does not name
7 reactions and 15 genes.
The model file names no subsystems; reactions are grouped by the subsystem or pathway that their identifiers have in BiGG, VMH, KEGG or MetaCyc, so a group may be only a fragment of its pathway.

1. Cytochrome-c oxidase (2 protons translocated) periplasm, EC 1.9.3.1
   2 Ferrocytochrome C [cytosol] + 4 H+ [cytosol] + 0.5 O2 [cytosol] -> 2 Ferricytochrome c [cytosol] + H2O [cytosol] + 2 H+ [periplasm]
   Genes: k141_12_13 and k141_12_14

2. Cytochrome b Cytochrome c electron transfer
   Ferricytochrome c + Ferrocytochrome c C42H53FeN8O6S2 <-> Ferricytochrome b + Ferrocytochrome C  (cytosol)
   Genes: k141_226_2

3. Cytochrome b Menaquinone oxidoreductase
   2 Ferricytochrome b [cytosol] + Menaquinol 8 [cytosol] -> 2 Ferrocytochrome c C42H53FeN8O6S2 [cytosol] + 2 H+ [periplasm] + Menaquinone 8 [cytosol]
   Genes: k141_208_26

4. Menaquinone:FAD oxidoreductase
   FADH2 + Menaquinone 8 -> FAD + Menaquinol 8  (cytosol)
   Genes: k141_273_69 or k141_52_2 or k141_52_3

5. Menaquinone cytochrome oxidoreductase (periplasmic) 3 proton translocated / 2e-
   2 Ferricytochrome c [cytosol] + H+ [cytosol] + Menaquinol 8 [cytosol] -> 2 Ferrocytochrome C [cytosol] + 3 H+ [periplasm] + Menaquinone 8 [cytosol]
   Genes: k141_219_8

6. Formate Dehydrogenase (menaquinone-8) (periplasm) 2 protons, EC 1.2.2.1
   Formate [periplasm] + 3 H+ [cytosol] + Menaquinone 8 [cytosol] -> CO2 [periplasm] + 2 H+ [periplasm] + Menaquinol 8 [cytosol]
   Genes: k141_266_4 and k141_266_5

7. Hydrogenase (menaquinone8: 2 protons)
   Hydrogen [cytosol] + 2 H+ [cytosol] + Menaquinone 8 [cytosol] -> 2 H+ [extracellular space] + Menaquinol 8 [cytosol]
   Genes: k141_122_9 and k141_197_154 and k141_45_51 and k141_45_69 and k141_45_70